trehalose degradation VI (periplasmic) in an organism or community that the file does not name
Subsystem of GCA_001314995.1 (dienerlab/2026_strain_course), a genome-scale metabolic model of an organism or community that the file does not name. It holds 5 reactions and 4 genes.

1. alpha,alpha-Trehalose glucohydrolase, EC 3.2.1.28
   H2O + TRHL => 2 D-Glucose  (cytosol)
   Genes: CP012938_1_2382
   KEGG R00010, R06103; MetaNetX MNXR95163

2. D-glucose 1-epimerase, EC 5.1.3.3
   D-Glucose <=> beta-D-Glucose  (cytosol)
   Genes: CP012938_1_212 or CP012938_1_216 or CP012938_1_3594

3. aldose-1-epimerase, EC 5.1.3.3
   beta D-Galactose <=> Galactose  (cytosol)
   Genes: CP012938_1_212 or CP012938_1_216 or CP012938_1_3594
   MetaNetX MNXR99987

4. R06103, EC 3.2.1.28
   H2O + TRHL => 2 ALPHA-D-GLUCOSE  (cytosol)
   Genes: CP012938_1_2382

5. Trehalase, EC 3.2.1.28
   H2O + TRHL => 2 beta-D-Glucose  (cytosol)
   Genes: CP012938_1_2382

Genes: CP012938_1_2382, CP012938_1_212, CP012938_1_216, CP012938_1_3594